Reactions with no subsystem in an organism or community that the file does not name (part 2 of 11)
Subsystem of Model Exported from COBRA Toolbox (pwendering/COMMIT), a genome-scale metabolic model of an organism or community that the file does not name. It holds 2015 reactions and 1209 genes.

185. MNXR94946_c
   H+ + 3-Oxohexadecanoyl-[acyl-carrier protein] + Nicotinamide adenine dinucleotide phosphate - reduced <=> R-3-hydroxypalmitoyl-[acyl-carrier protein] + Nicotinamide adenine dinucleotide phosphate  (cytosol)
   Genes: Soil538|Soil538.peg.154 or Soil538|Soil538.peg.1706 or Soil538|Soil538.peg.1747 or Soil538|Soil538.peg.186 or Soil538|Soil538.peg.2363 or Soil538|Soil538.peg.2790 or Soil538|Soil538.peg.2838 or Soil538|Soil538.peg.4328

186. MNXR94881_c
   R-3-hydroxypalmitoyl-[acyl-carrier protein] => H2O + Trans-Hexadec-2-enoyl-[acyl-carrier protein]  (cytosol)

187. MNXR97855_c
   H+ + Nicotinamide adenine dinucleotide - reduced + Trans-Hexadec-2-enoyl-[acyl-carrier protein] => Palmitoyl-ACP (n-C16:0ACP) + Nicotinamide adenine dinucleotide  (cytosol)
   Genes: Soil538|Soil538.peg.5434

188. MNXR94961_c
   H+ + Malonyl-[acyl-carrier protein] + Palmitoyl-ACP (n-C16:0ACP) => CO2 + 3-Oxooctadecanoyl-[acyl-carrier protein] + Acyl carrier protein  (cytosol)
   Genes: Soil538|Soil538.peg.3727

189. MNXR94948_c
   H+ + 3-Oxooctadecanoyl-[acyl-carrier protein] + Nicotinamide adenine dinucleotide phosphate - reduced <=> Nicotinamide adenine dinucleotide phosphate + (R)-3-Hydroxyoctadecanoyl-[acyl-carrier protein]  (cytosol)
   Genes: Soil538|Soil538.peg.154 or Soil538|Soil538.peg.1706 or Soil538|Soil538.peg.1747 or Soil538|Soil538.peg.186 or Soil538|Soil538.peg.2363 or Soil538|Soil538.peg.2790 or Soil538|Soil538.peg.2838 or Soil538|Soil538.peg.4328

190. MNXR94883_c
   (R)-3-Hydroxyoctadecanoyl-[acyl-carrier protein] => H2O + Trans-octadec-2-enoyl-[acyl-carrier protein]  (cytosol)

191. MNXR97859_c
   H+ + Nicotinamide adenine dinucleotide - reduced + Trans-octadec-2-enoyl-[acyl-carrier protein] => Octadecanoyl-ACP (n-C18:0ACP) + Nicotinamide adenine dinucleotide  (cytosol)
   Genes: Soil538|Soil538.peg.5434

192. MNXR95400_c
   H+ + Octadecanoyl-ACP (n-C18:0ACP) + Phosphate => Octadecanoyl-phosphate (n-C18:0) + Acyl carrier protein  (cytosol)

193. MNXR95881_c
   Octadecanoyl-phosphate (n-C18:0) + H2O => 2 H+ + Octadecanoate (n-C18:0) + Phosphate  (cytosol)
   Genes: Soil538|Soil538.peg.695

194. MNXR94762_c
   Octadecanoate (n-C18:0) + ATP + 2-Acyl-sn-glycero-3-phosphoethanolamine (n-C18:0) => Diphosphate + AMP + Phosphatidylethanolamine (dioctadecanoyl, n-C18:0)  (cytosol)
   Genes: Soil538|Soil538.peg.3796

195. MNXR102979_c
   H2O + Phosphatidylethanolamine (dioctadecanoyl, n-C18:0) => H+ + Octadecanoate (n-C18:0) + 2-Acyl-sn-glycero-3-phosphoethanolamine (n-C18:0)  (cytosol)

196. MNXR94776_c
   2-Acyl-sn-glycero-3-phosphoglycerol (n-C18:0) + Octadecanoate (n-C18:0) + ATP => Diphosphate + AMP + Phosphatidylglycerol (dioctadecanoyl, n-C18:0)  (cytosol)
   Genes: Soil538|Soil538.peg.3796

197. MNXR95145_c
   Octadecanoate (n-C18:0) + ATP + Acyl carrier protein => Diphosphate + AMP + Octadecanoyl-ACP (n-C18:0ACP)  (cytosol)
   Genes: Soil538|Soil538.peg.3796

198. MNXR95565_c
   Octadecanoyl-ACP (n-C18:0ACP) + 1-octadecanoyl-sn-glycerol 3-phosphate => 1,2-dioctadecanoyl-sn-glycerol 3-phosphate + Acyl carrier protein  (cytosol)
   Genes: Soil538|Soil538.peg.2428 or Soil538|Soil538.peg.3223 or Soil538|Soil538.peg.759

199. MNXR97160_c
   H+ + 1,2-dioctadecanoyl-sn-glycerol 3-phosphate + CTP => Diphosphate + CDP-1,2-dioctadecanoylglycerol  (cytosol)
   Genes: Soil538|Soil538.peg.578

200. MNXR102595_c
   CDP-1,2-dioctadecanoylglycerol + Glycerol 3-phosphate => H+ + CMP + Phosphatidylglycerophosphate (dioctadecanoyl, n-C18:0)  (cytosol)

201. MNXR102566_c
   H2O + Phosphatidylglycerophosphate (dioctadecanoyl, n-C18:0) => H+ + Phosphatidylglycerol (dioctadecanoyl, n-C18:0) + Phosphate  (cytosol)
   Genes: Soil538|Soil538.peg.1967

202. MNXR119824_c
   1-octadecanoyl-sn-glycerol 3-phosphate + Stearoyl acyl carrier protein <=> 1,2-dioctadecanoyl-sn-glycerol 3-phosphate + Acyl carrier protein  (cytosol)
   Genes: Soil538|Soil538.peg.2188 or Soil538|Soil538.peg.2187

203. MNXR95138_c
   Tetradecanoate (n-C14:0) + ATP + Acyl carrier protein => Diphosphate + AMP + Myristoyl-ACP (n-C14:0ACP)  (cytosol)
   Genes: Soil538|Soil538.peg.3796

204. MNXR95396_c
   H+ + Myristoyl-ACP (n-C14:0ACP) + Phosphate => Tetradecanoyl-phosphate (n-C14:0) + Acyl carrier protein  (cytosol)

205. MNXR95877_c
   Tetradecanoyl-phosphate (n-C14:0) + H2O => 2 H+ + Tetradecanoate (n-C14:0) + Phosphate  (cytosol)
   Genes: Soil538|Soil538.peg.695

206. MNXR94758_c
   Tetradecanoate (n-C14:0) + ATP + 2-Acyl-sn-glycero-3-phosphoethanolamine (n-C14:0) => Diphosphate + AMP + Phosphatidylethanolamine (ditetradecanoyl, n-C14:0)  (cytosol)
   Genes: Soil538|Soil538.peg.3796

207. MNXR94772_c
   Tetradecanoate (n-C14:0) + ATP + 2-Acyl-sn-glycero-3-phosphoglycerol (n-C14:0) => Diphosphate + AMP + Phosphatidylglycerol (ditetradecanoyl, n-C14:0)  (cytosol)
   Genes: Soil538|Soil538.peg.3796

208. MNXR99145_c
   Coenzyme A + Tetradecanoate (n-C14:0) + ATP => Diphosphate + AMP + Tetradecanoyl-CoA (n-C14:0CoA)  (cytosol)
   Genes: Soil538|Soil538.peg.1558 or Soil538|Soil538.peg.2800 or Soil538|Soil538.peg.754

209. MNXR95300_c
   Tetradecanoyl-CoA (n-C14:0CoA) + Flavin adenine dinucleotide oxidized <=> Flavin adenine dinucleotide reduced + Trans-Tetradec-2-enoyl-CoA  (cytosol)
   Genes: Soil538|Soil538.peg.1749 or Soil538|Soil538.peg.2771 or Soil538|Soil538.peg.3086 or Soil538|Soil538.peg.3577 or Soil538|Soil538.peg.4268 or Soil538|Soil538.peg.848 or Soil538|Soil538.peg.855

210. MNXR96940_c
   Tetradecenoyl-CoA (n-C14:1CoA) <=> Trans-Tetradec-2-enoyl-CoA  (cytosol)
   Genes: Soil538|Soil538.peg.213 or Soil538|Soil538.peg.2142 or Soil538|Soil538.peg.239 or Soil538|Soil538.peg.2843 or Soil538|Soil538.peg.4303

211. MNXR95315_c
   H+ + Nicotinamide adenine dinucleotide - reduced + Trans-Tetradec-2-enoyl-CoA => Tetradecanoyl-CoA (n-C14:0CoA) + Nicotinamide adenine dinucleotide  (cytosol)
   Genes: Soil538|Soil538.peg.211 or Soil538|Soil538.peg.2887 or Soil538|Soil538.peg.1324 or Soil538|Soil538.peg.2757 or Soil538|Soil538.peg.1750 or Soil538|Soil538.peg.3511 or Soil538|Soil538.peg.3966 or Soil538|Soil538.peg.4268 or Soil538|Soil538.peg.215 or Soil538|Soil538.peg.3577 or Soil538|Soil538.peg.2653 or Soil538|Soil538.peg.307 or Soil538|Soil538.peg.2893 or Soil538|Soil538.peg.5423 or Soil538|Soil538.peg.2762 or Soil538|Soil538.peg.1498 or Soil538|Soil538.peg.1839

212. MNXR99129_c
   H2O + Tetradecanoyl-CoA (n-C14:0CoA) => H+ + Coenzyme A + Tetradecanoate (n-C14:0)  (cytosol)
   Genes: Soil538|Soil538.peg.4038 or Soil538|Soil538.peg.632 or Soil538|Soil538.peg.669

213. MNXR99245_c
   7 Coenzyme A + Tetradecanoate (n-C14:0) + 6 H2O + ATP + 6 Flavin adenine dinucleotide oxidized + 6 Nicotinamide adenine dinucleotide => 6 H+ + 6 Nicotinamide adenine dinucleotide - reduced + Diphosphate + AMP + 7 Acetyl-CoA + 6 Flavin adenine dinucleotide reduced  (cytosol)
   Genes: (Soil538|Soil538.peg.5421 and Soil538|Soil538.peg.5491) or (Soil538|Soil538.peg.1615 and Soil538|Soil538.peg.1616 and Soil538|Soil538.peg.3189 and Soil538|Soil538.peg.4981)

214. MNXR95226_c
   2 H+ + 2 Nicotinamide adenine dinucleotide - reduced + Acetyl-CoA => Coenzyme A + Ethanol + 2 Nicotinamide adenine dinucleotide  (cytosol)
   Genes: Soil538|Soil538.peg.2930

215. MNXR96457_c
   Hydrogen peroxide + Ethanol <=> 2 H2O + Acetaldehyde  (cytosol)
   Genes: Soil538|Soil538.peg.2008

216. MNXR95725_c
   H+ + Nicotinamide adenine dinucleotide - reduced + Acetaldehyde => Ethanol + Nicotinamide adenine dinucleotide  (cytosol)
   Genes: Soil538|Soil538.peg.2930 or Soil538|Soil538.peg.3519 or Soil538|Soil538.peg.3549 or Soil538|Soil538.peg.5222

217. MNXR116956_c
   Ethanol + 2 an oxidized unknown electron carrier <=> Acetaldehyde + a reduced unknown electron carrier  (cytosol)
   Genes: Soil538|Soil538.peg.1714 or Soil538|Soil538.peg.1832 or Soil538|Soil538.peg.2000

218. MNXR123878_c
   L-selenocysteine + a reduced unknown electron carrier => 2 H+ + L-Alanine + 2 Selenide + 2 an oxidized unknown electron carrier  (cytosol)
   Genes: Soil538|Soil538.peg.4125

219. MNXR95687_c
   H2O + L-Alanine + Nicotinamide adenine dinucleotide => H+ + Nicotinamide adenine dinucleotide - reduced + Ammonium + Pyruvate  (cytosol)
   Genes: Soil538|Soil538.peg.557

220. MNXR97394_c
   Pyruvate + L-Aspartate 4-semialdehyde => H+ + 2 H2O + 2,3-Dihydrodipicolinate  (cytosol)
   Genes: Soil538|Soil538.peg.515

221. MNXR138232_c
   H+ + Nicotinamide adenine dinucleotide phosphate - reduced + 2,3-Dihydrodipicolinate => Nicotinamide adenine dinucleotide phosphate + 2,3,4,5-Tetrahydrodipicolinate  (cytosol)
   Genes: Soil538|Soil538.peg.1454 or Soil538|Soil538.peg.536

222. MNXR138858_c
   H2O + Succinyl-CoA + 2,3,4,5-Tetrahydrodipicolinate => Coenzyme A + N-Succinyl-2-L-amino-6-oxoheptanedioate  (cytosol)
   Genes: Soil538|Soil538.peg.5496

223. MNXR104301_c
   N-Succinyl-LL-2,6-diaminoheptanedioate + 2-Oxoglutarate <=> N-Succinyl-2-L-amino-6-oxoheptanedioate + L-Glutamate  (cytosol)
   Genes: Soil538|Soil538.peg.1619 or Soil538|Soil538.peg.5485

224. MNXR104806_c
   Coenzyme A + N-Succinyl-2-L-amino-6-oxoheptanedioate => H2O + tetrahydrodipicolinate + Succinyl-CoA  (cytosol)
   Genes: Soil538|Soil538.peg.5496

225. MNXR95864_c
   2 H2O + Acetyl-CoA + tetrahydrodipicolinate => Coenzyme A + L-2-acetamido-6-oxoheptanedioate  (cytosol)
   Genes: Soil538|Soil538.peg.3032 or Soil538|Soil538.peg.1089 or Soil538|Soil538.peg.243 or Soil538|Soil538.peg.2968

226. MNXR95434_c
   L-2-acetamido-6-oxoheptanedioate + 2 L-Glutamate => N-acetyl-L,L-2,6-diaminopimelate + 2-Oxoglutarate  (cytosol)
   Genes: Soil538|Soil538.peg.1841 or Soil538|Soil538.peg.1619

227. MNXR97140_c
   N-acetyl-L,L-2,6-diaminopimelate + 2 H2O => Acetate + LL-2,6-Diaminoheptanedioate  (cytosol)
   Genes: Soil538|Soil538.peg.4625

228. MNXR97007_c
   O-Acetyl-L-serine + Hydrogen sulfide <=> Acetate + L-Cysteine  (cytosol)
   Genes: Soil538|Soil538.peg.4967 or Soil538|Soil538.peg.1964

229. MNXR106436_c
   Coenzyme A + Acetate + ATP <=> Acetyl-CoA + ADP + Phosphate  (cytosol)
   Genes: Soil538|Soil538.peg.3083

230. MNXR96217_c
   Butyrate (n-C4:0) + Acetyl-CoA => Butanoyl-CoA + Acetate  (cytosol)
   Genes: Soil538|Soil538.peg.1827

231. MNXR100777_c
   Butanoyl-CoA <=> Isobutyryl-CoA  (cytosol)
   Genes: Soil538|Soil538.peg.4936 and Soil538|Soil538.peg.4937

232. MNXR95362_c
   O2 + 2 Isobutyryl-CoA => 2 H2O + 2 2-Methylprop-2-enoyl-CoA  (cytosol)
   Genes: Soil538|Soil538.peg.4707 or Soil538|Soil538.peg.92

233. MNXR138263_c
   H2O + 2-Methylprop-2-enoyl-CoA => (S)-3-Hydroxyisobutyryl-CoA  (cytosol)

234. MNXR137943_c
   H2O + (S)-3-Hydroxyisobutyryl-CoA => H+ + Coenzyme A + 3-Hydroxy-2-methylpropanoate  (cytosol)
   Genes: Soil538|Soil538.peg.771

235. MNXR100633_c
   3-Hydroxy-2-methylpropanoate + Nicotinamide adenine dinucleotide => H+ + Nicotinamide adenine dinucleotide - reduced + (S)-Methylmalonate semialdehyde  (cytosol)
   Genes: Soil538|Soil538.peg.175 or Soil538|Soil538.peg.3578

236. MNXR101666_c
   Coenzyme A + Nicotinamide adenine dinucleotide + (S)-Methylmalonate semialdehyde => Nicotinamide adenine dinucleotide - reduced + CO2 + Propanoyl-CoA  (cytosol)

237. MNXR101662_c
   Coenzyme A + 3 Oxo 2 methylpropanoate + Nicotinamide adenine dinucleotide <=> Nicotinamide adenine dinucleotide - reduced + CO2 + Propanoyl-CoA  (cytosol)
   Genes: Soil538|Soil538.peg.3576 or Soil538|Soil538.peg.3576 or Soil538|Soil538.peg.3576

238. MNXR102416_c
   Propanoyl-CoA + Phosphate <=> Coenzyme A + Propionyl phosphate  (cytosol)
   Genes: Soil538|Soil538.peg.3057

239. MNXR106946_c
   Propionyl phosphate + ADP => ATP + Propionate  (cytosol)
   Genes: Soil538|Soil538.peg.3058

240. MNXR106752_c
   Coenzyme A + ATP + Propionate <=> ADP + Propanoyl-CoA + Phosphate  (cytosol)
   Genes: Soil538|Soil538.peg.1946 or Soil538|Soil538.peg.4885 or Soil538|Soil538.peg.1559 or Soil538|Soil538.peg.3555

241. MNXR119750_c
   O2 + Propanoyl-CoA => Hydrogen peroxide + Acrylyl CoA  (cytosol)
   Genes: Soil538|Soil538.peg.5343

242. MNXR100691_c
   3 Hydroxypropanoyl CoA <=> H2O + Acrylyl CoA  (cytosol)
   Genes: Soil538|Soil538.peg.1759 or Soil538|Soil538.peg.3654 or Soil538|Soil538.peg.4119 or Soil538|Soil538.peg.3167 or Soil538|Soil538.peg.4929 or Soil538|Soil538.peg.4303 or Soil538|Soil538.peg.5431 or Soil538|Soil538.peg.2345 or Soil538|Soil538.peg.1001 or Soil538|Soil538.peg.5080 or Soil538|Soil538.peg.575 or Soil538|Soil538.peg.2142 or Soil538|Soil538.peg.3453 or Soil538|Soil538.peg.1546 or Soil538|Soil538.peg.5422 or Soil538|Soil538.peg.4618 or Soil538|Soil538.peg.224 or Soil538|Soil538.peg.3707 or Soil538|Soil538.peg.842 or Soil538|Soil538.peg.1734 or Soil538|Soil538.peg.213 or Soil538|Soil538.peg.3656 or Soil538|Soil538.peg.86

243. MNXR102415_c
   H+ + Nicotinamide adenine dinucleotide phosphate - reduced + Acrylyl CoA => Nicotinamide adenine dinucleotide phosphate + Propanoyl-CoA  (cytosol)
   Genes: Soil538|Soil538.peg.4272

244. MNXR121603_c
   2 H2O + Glyoxylate + Propanoyl-CoA => H+ + Coenzyme A + (2R,3S)-3-methylmalate  (cytosol)
   Genes: Soil538|Soil538.peg.90

245. MNXR106779_c
   (2R,3S)-3-methylmalate + Nicotinamide adenine dinucleotide => Nicotinamide adenine dinucleotide - reduced + CO2 + 2-Oxobutanoate  (cytosol)
   Genes: Soil538|Soil538.peg.736

246. MNXR102133_c
   Coenzyme A + 2-Oxobutanoate + Nicotinamide adenine dinucleotide => Nicotinamide adenine dinucleotide - reduced + CO2 + Propanoyl-CoA  (cytosol)
   Genes: Soil538|Soil538.peg.1518 or (Soil538|Soil538.peg.1518 and Soil538|Soil538.peg.1782)

247. MNXR139277_c
   Propanoyl-CoA + Electron-transferring flavoprotein <=> Acrylyl CoA + Reduced electron-transferring flavoprotein  (cytosol)
   Genes: Soil538|Soil538.peg.462 or Soil538|Soil538.peg.900 or Soil538|Soil538.peg.2653 or Soil538|Soil538.peg.206 or Soil538|Soil538.peg.4269

248. MNXR139384_c
   (R)-benzylsuccinyl-CoA + 2 Electron-transferring flavoprotein <=> E-Phenylitaconyl-CoA + 2 Reduced electron-transferring flavoprotein  (cytosol)
   Genes: Soil538|Soil538.peg.4282 or Soil538|Soil538.peg.2653 or Soil538|Soil538.peg.206

249. MNXR112725_c
   (2S)-Methylsuccinyl-CoA + Electron-transferring flavoprotein <=> 2-methylfumaryl-CoA + Reduced electron-transferring flavoprotein  (cytosol)
   Genes: Soil538|Soil538.peg.2757 or Soil538|Soil538.peg.845

250. MNXR113456_c
   Glutaryl-CoA + Electron-transferring flavoprotein <=> (E)-glutaconyl-CoA + Reduced electron-transferring flavoprotein  (cytosol)
   Genes: Soil538|Soil538.peg.5343 or Soil538|Soil538.peg.4310

251. MNXR113928_c
   cyclohexane-1-carbonyl-CoA + Electron-transferring flavoprotein <=> cyclohex-1-ene-1-carbonyl-CoA + Reduced electron-transferring flavoprotein  (cytosol)
   Genes: Soil538|Soil538.peg.4514

252. MNXR109708_c
   2 H2O + cyclohex-1-ene-1-carbonyl-CoA => 2-hydroxy-cyclohexane-1-carbonyl-CoA  (cytosol)
   Genes: Soil538|Soil538.peg.86 or Soil538|Soil538.peg.4303 or Soil538|Soil538.peg.4618

253. MNXR109697_c
   2-hydroxy-cyclohexane-1-carbonyl-CoA + Nicotinamide adenine dinucleotide => H+ + Nicotinamide adenine dinucleotide - reduced + 2-ketocyclohexane-1-carbonyl-CoA  (cytosol)
   Genes: Soil538|Soil538.peg.154 or Soil538|Soil538.peg.186 or Soil538|Soil538.peg.1706 or Soil538|Soil538.peg.1710 or Soil538|Soil538.peg.2838

254. MNXR109704_c
   2 H2O + 2-ketocyclohexane-1-carbonyl-CoA => H+ + Pimeloyl CoA  (cytosol)
   Genes: Soil538|Soil538.peg.3289

255. MNXR95854_c
   H+ + L-Alanine + Pimeloyl CoA => 8 Amino 7 oxononanoate + Coenzyme A + CO2  (cytosol)
   Genes: Soil538|Soil538.peg.4076

256. MNXR114019_c
   8 Amino 7 oxononanoate + L-Lysine <=> 7 8 Diaminononanoate + (S)-2-amino-6-oxohexanoate  (cytosol)
   Genes: Soil538|Soil538.peg.3413 or Soil538|Soil538.peg.4077

257. MNXR97180_c
   7 8 Diaminononanoate + CO2 + ATP => 3 H+ + Dethiobiotin + ADP + Phosphate  (cytosol)
   Genes: Soil538|Soil538.peg.4075

258. MNXR96341_c
   Dethiobiotin + L-Cysteine => 2 H+ + Biotin + L-Alanine  (cytosol)
   Genes: Soil538|Soil538.peg.4071

259. MNXR138148_c
   Dethiobiotin + 2 Sulfur <=> Biotin + Hydrogen sulfide  (cytosol)
   Genes: Soil538|Soil538.peg.4071

260. MNXR96325_c
   H+ + Nicotinamide adenine dinucleotide - reduced + d biotin d sulfoxide <=> H2O + Biotin + Nicotinamide adenine dinucleotide  (cytosol)
   Genes: Soil538|Soil538.peg.463

261. MNXR96326_c
   H+ + d biotin d sulfoxide + Nicotinamide adenine dinucleotide phosphate - reduced <=> H2O + Biotin + Nicotinamide adenine dinucleotide phosphate  (cytosol)
   Genes: Soil538|Soil538.peg.463

262. MNXR123280_c
   2 d biotin d sulfoxide + 2 Reduced thioredoxin <=> 2 Oxidized thioredoxin + 2 H2O + Biotin  (cytosol)
   Genes: Soil538|Soil538.peg.463

263. MNXR104766_c
   H+ + Oxidized thioredoxin + Nicotinamide adenine dinucleotide phosphate - reduced => Nicotinamide adenine dinucleotide phosphate + Reduced thioredoxin  (cytosol)
   Genes: Soil538|Soil538.peg.1952 or Soil538|Soil538.peg.2533 or Soil538|Soil538.peg.2534 or Soil538|Soil538.peg.3465 or Soil538|Soil538.peg.3567 or Soil538|Soil538.peg.3761 or Soil538|Soil538.peg.4120 or Soil538|Soil538.peg.9 or Soil538|Soil538.peg.994

264. MNXR101484_c
   L-Methionine Sulfoxide + Reduced thioredoxin => Oxidized thioredoxin + H2O + L-Methionine  (cytosol)
   Genes: Soil538|Soil538.peg.2235 or Soil538|Soil538.peg.2236 or Soil538|Soil538.peg.2534 or Soil538|Soil538.peg.4120

265. MNXR138033_c
   H+ + Thiosulfate + O Acetyl L homoserine + 2 Reduced thioredoxin <=> 3 Sulfite + 2 Oxidized thioredoxin + Acetate + L-Homocysteine  (cytosol)
   Genes: Soil538|Soil538.peg.5344 or Soil538|Soil538.peg.3426

266. MNXR113515_c
   Thiosulfate + 2 a menaquinol <=> 3 Sulfite + 2 a menaquinone + hydrogen sulfide  (cytosol)
   Genes: Soil538|Soil538.peg.5324 or Soil538|Soil538.peg.688 or Soil538|Soil538.peg.5167

267. MNXR110957_c
   O-Phospho-L-serine + hydrogen sulfide => L-Cysteine + Phosphate  (cytosol)
   Genes: Soil538|Soil538.peg.1964

268. MNXR97005_c
   H+ + L-Cysteine + Nicotinamide adenine dinucleotide phosphate - reduced => L-Alanine + Nicotinamide adenine dinucleotide phosphate + Hydrogen sulfide  (cytosol)
   Genes: Soil538|Soil538.peg.2002

269. MNXR95693_c
   L-Alanine <=> D-Alanine  (cytosol)
   Genes: Soil538|Soil538.peg.3501

270. MNXR95697_c
   D-Alanine + Pyridoxal 5'-phosphate => Pyruvate + Pyridoxamine 5'-phosphate  (cytosol)
   Genes: Soil538|Soil538.peg.5359

271. MNXR100998_c
   Dihydrolipoyl carrier protein LarG + Menaquinol 8 + 2 Pyruvate <=> Lipoyl carrier protein LarG + 2 D-Lactate + Menaquinone 8  (cytosol)
   Genes: Soil538|Soil538.peg.1479

272. MNXR140040_c
   D-Lactate + 2 Cytochromes-C-Oxidized => 2 H+ + Pyruvate + 4 Ferrocytochrome C  (cytosol)
   Genes: Soil538|Soil538.peg.5554 or Soil538|Soil538.peg.5546

273. MNXR102391_c
   Pyruvate + ATP + Bicarbonate => H+ + Oxaloacetate + ADP + Phosphate  (cytosol)
   Genes: Soil538|Soil538.peg.434 or Soil538|Soil538.peg.704

274. MNXR101439_c
   Nicotinamide adenine dinucleotide + L-Malate <=> H+ + Nicotinamide adenine dinucleotide - reduced + Oxaloacetate  (cytosol)
   Genes: Soil538|Soil538.peg.2916 or Soil538|Soil538.peg.4794

275. MNXR102097_c
   H+ + Oxaloacetate => CO2 + Pyruvate  (cytosol)
   Genes: Soil538|Soil538.peg.937

276. MNXR102425_c
   Coenzyme A + Pyruvate + Nicotinamide adenine dinucleotide => Nicotinamide adenine dinucleotide - reduced + CO2 + Acetyl-CoA  (cytosol)
   Genes: Soil538|Soil538.peg.421 or (Soil538|Soil538.peg.1020 and Soil538|Soil538.peg.980) or (Soil538|Soil538.peg.1020 and Soil538|Soil538.peg.3181 and Soil538|Soil538.peg.980) or (Soil538|Soil538.peg.1517 and Soil538|Soil538.peg.2591 and Soil538|Soil538.peg.421) or (Soil538|Soil538.peg.3552 and Soil538|Soil538.peg.3553 and Soil538|Soil538.peg.3554) or (Soil538|Soil538.peg.1782 and Soil538|Soil538.peg.3552 and Soil538|Soil538.peg.3553 and Soil538|Soil538.peg.3554)

277. MNXR99416_c
   8 H+ + Acetyl-CoA + 3 Malonyl-CoA + 6 Nicotinamide adenine dinucleotide phosphate - reduced => 4 Coenzyme A + 3 CO2 + 2 H2O + 6 Nicotinamide adenine dinucleotide phosphate + Octanoate (n-C8:0)  (cytosol)
   Genes: Soil538|Soil538.peg.3700 or (Soil538|Soil538.peg.118 and Soil538|Soil538.peg.4107 and Soil538|Soil538.peg.847)

278. MNXR95148_c
   ATP + Octanoate (n-C8:0) + Acyl carrier protein => Diphosphate + AMP + Octanoyl-ACP (n-C8:0ACP)  (cytosol)
   Genes: Soil538|Soil538.peg.3796

279. MNXR94954_c
   H+ + Malonyl-[acyl-carrier protein] + Octanoyl-ACP (n-C8:0ACP) => CO2 + 3-Oxodecanoyl-[acyl-carrier protein] + Acyl carrier protein  (cytosol)
   Genes: Soil538|Soil538.peg.3727

280. MNXR109251_c
   H+ + Malonyl-[acyl-carrier protein] + Octanoyl ACP <=> CO2 + 3-Oxodecanoyl-[acyl-carrier protein] + Acyl carrier protein  (cytosol)
   Genes: Soil538|Soil538.peg.1515 or Soil538|Soil538.peg.2333

281. MNXR94941_c
   H+ + 3-Oxodecanoyl-[acyl-carrier protein] + Nicotinamide adenine dinucleotide phosphate - reduced => Nicotinamide adenine dinucleotide phosphate + (R)-3-Hydroxydecanoyl-[acyl-carrier protein]  (cytosol)
   Genes: Soil538|Soil538.peg.2766 or Soil538|Soil538.peg.3088 or Soil538|Soil538.peg.1751 or Soil538|Soil538.peg.1558 or Soil538|Soil538.peg.1758 or Soil538|Soil538.peg.1747 or Soil538|Soil538.peg.3287 or Soil538|Soil538.peg.2082 or Soil538|Soil538.peg.1683 or Soil538|Soil538.peg.2790 or Soil538|Soil538.peg.2891 or Soil538|Soil538.peg.2174 or Soil538|Soil538.peg.2672 or Soil538|Soil538.peg.3297 or Soil538|Soil538.peg.2752

282. MNXR94876_c
   (R)-3-Hydroxydecanoyl-[acyl-carrier protein] => H2O + Trans-Dec-2-enoyl-[acyl-carrier protein]  (cytosol)

283. MNXR97845_c
   H+ + Nicotinamide adenine dinucleotide - reduced + Trans-Dec-2-enoyl-[acyl-carrier protein] => Nicotinamide adenine dinucleotide + Decanoyl-ACP (n-C10:0ACP)  (cytosol)
   Genes: Soil538|Soil538.peg.5434

284. MNXR99388_c
   3 H+ + Malonyl-[acyl-carrier protein] + 2 Nicotinamide adenine dinucleotide phosphate - reduced + Decanoyl-ACP (n-C10:0ACP) => CO2 + H2O + 2 Nicotinamide adenine dinucleotide phosphate + Dodecanoyl-ACP (n-C12:0ACP) + Acyl carrier protein  (cytosol)
   Genes: Soil538|Soil538.peg.5434 or (Soil538|Soil538.peg.2790 and Soil538|Soil538.peg.5434)

285. MNXR95395_c
   H+ + Dodecanoyl-ACP (n-C12:0ACP) + Phosphate => Dodecanoly-phosphate (n-C12:0) + Acyl carrier protein  (cytosol)

286. MNXR95876_c
   Dodecanoly-phosphate (n-C12:0) + H2O => 2 H+ + Dodecanoate (n-C12:0) + Phosphate  (cytosol)
   Genes: Soil538|Soil538.peg.695

287. MNXR94757_c
   Dodecanoate (n-C12:0) + ATP + 2-Acyl-sn-glycero-3-phosphoethanolamine (n-C12:0) => Diphosphate + AMP + Phosphatidylethanolamine (didodecanoyl, n-C12:0)  (cytosol)
   Genes: Soil538|Soil538.peg.3796

288. MNXR94771_c
   Dodecanoate (n-C12:0) + ATP + 2-Acyl-sn-glycero-3-phosphoglycerol (n-C12:0) => Diphosphate + AMP + Phosphatidylglycerol (didodecanoyl, n-C12:0)  (cytosol)
   Genes: Soil538|Soil538.peg.3796

289. MNXR95146_c
   Dodecanoate (n-C12:0) + ATP + Acyl carrier protein => Diphosphate + AMP + Dodecanoyl-ACP (n-C12:0ACP)  (cytosol)
   Genes: Soil538|Soil538.peg.3796

290. MNXR95558_c
   1-dodecanoyl-sn-glycerol 3-phosphate + Dodecanoyl-ACP (n-C12:0ACP) => 1,2-didodecanoyl-sn-glycerol 3-phosphate + Acyl carrier protein  (cytosol)
   Genes: Soil538|Soil538.peg.2428 or Soil538|Soil538.peg.759

291. MNXR97154_c
   H+ + CTP + 1,2-didodecanoyl-sn-glycerol 3-phosphate => Diphosphate + CDP-1,2-didodecanoylglycerol  (cytosol)
   Genes: Soil538|Soil538.peg.578

292. MNXR102589_c
   CDP-1,2-didodecanoylglycerol + Glycerol 3-phosphate => H+ + CMP + Phosphatidylglycerophosphate (didodecanoyl, n-C12:0)  (cytosol)

293. MNXR95141_c
   ATP + Tetradecenoate (n-C14:1) + Acyl carrier protein => Diphosphate + AMP + Cis-tetradec-7-enoyl-[acyl-carrier protein] (n-C14:1)  (cytosol)
   Genes: Soil538|Soil538.peg.3796

294. MNXR94960_c
   H+ + Cis-tetradec-7-enoyl-[acyl-carrier protein] (n-C14:1) + Malonyl-[acyl-carrier protein] => CO2 + 3-oxo-cis-palm-9-eoyl-[acyl-carrier protein] + Acyl carrier protein  (cytosol)
   Genes: Soil538|Soil538.peg.3727

295. MNXR94947_c
   H+ + Nicotinamide adenine dinucleotide phosphate - reduced + 3-oxo-cis-palm-9-eoyl-[acyl-carrier protein] => Nicotinamide adenine dinucleotide phosphate + (R)-3-hydroxy-cis-palm-9-eoyl-[acyl-carrier protein]  (cytosol)
   Genes: Soil538|Soil538.peg.154 or Soil538|Soil538.peg.1706 or Soil538|Soil538.peg.1747 or Soil538|Soil538.peg.186 or Soil538|Soil538.peg.2363 or Soil538|Soil538.peg.2790 or Soil538|Soil538.peg.2838 or Soil538|Soil538.peg.4328

296. MNXR94882_c
   (R)-3-hydroxy-cis-palm-9-eoyl-[acyl-carrier protein] => H2O + Trans-3-cis-9-palmitoleoyl-[acyl-carrier protein]  (cytosol)

297. MNXR97857_c
   H+ + Nicotinamide adenine dinucleotide - reduced + Trans-3-cis-9-palmitoleoyl-[acyl-carrier protein] => Nicotinamide adenine dinucleotide + Cis-hexadec-9-enoyl-[acyl-carrier protein] (n-C16:1)  (cytosol)
   Genes: Soil538|Soil538.peg.5434

298. MNXR94962_c
   H+ + Malonyl-[acyl-carrier protein] + Cis-hexadec-9-enoyl-[acyl-carrier protein] (n-C16:1) => CO2 + 3-oxo-cis-vacc-11-enoyl-[acyl-carrier protein] + Acyl carrier protein  (cytosol)
   Genes: Soil538|Soil538.peg.3727

299. MNXR94949_c
   H+ + Nicotinamide adenine dinucleotide phosphate - reduced + 3-oxo-cis-vacc-11-enoyl-[acyl-carrier protein] => Nicotinamide adenine dinucleotide phosphate + (R)-3-hydroxy-cis-vacc-11-enoyl-[acyl-carrier protein]  (cytosol)
   Genes: Soil538|Soil538.peg.154 or Soil538|Soil538.peg.1706 or Soil538|Soil538.peg.1747 or Soil538|Soil538.peg.186 or Soil538|Soil538.peg.2363 or Soil538|Soil538.peg.2790 or Soil538|Soil538.peg.2838 or Soil538|Soil538.peg.4328

300. MNXR94884_c
   (R)-3-hydroxy-cis-vacc-11-enoyl-[acyl-carrier protein] => H2O + Trans-3-cis-11-vacceoyl-[acyl-carrier protein]  (cytosol)

301. MNXR97861_c
   H+ + Nicotinamide adenine dinucleotide - reduced + Trans-3-cis-11-vacceoyl-[acyl-carrier protein] => Nicotinamide adenine dinucleotide + Cis-octadec-11-enoyl-[acyl-carrier protein] (n-C18:1)  (cytosol)
   Genes: Soil538|Soil538.peg.5434

302. MNXR95401_c
   H+ + Cis-octadec-11-enoyl-[acyl-carrier protein] (n-C18:1) + Phosphate => Octadecanoyl-phosphate (n-C18:1) + Acyl carrier protein  (cytosol)

303. MNXR95882_c
   Octadecanoyl-phosphate (n-C18:1) + H2O => 2 H+ + Octadecenoate (n-C18:1) + Phosphate  (cytosol)
   Genes: Soil538|Soil538.peg.695

304. MNXR94763_c
   ATP + Octadecenoate (n-C18:1) + 2-Acyl-sn-glycero-3-phosphoethanolamine (n-C18:1) => Diphosphate + AMP + Phosphatidylethanolamine (dioctadec-11-enoyl, n-C18:1)  (cytosol)
   Genes: Soil538|Soil538.peg.3796

305. MNXR94777_c
   ATP + Octadecenoate (n-C18:1) + 2-Acyl-sn-glycero-3-phosphoglycerol (n-C18:1) => Diphosphate + AMP + Phosphatidylglycerol (dioctadec-11-enoyl, n-C18:1)  (cytosol)
   Genes: Soil538|Soil538.peg.3796

306. MNXR95144_c
   ATP + Octadecenoate (n-C18:1) + Acyl carrier protein => Diphosphate + AMP + Cis-octadec-11-enoyl-[acyl-carrier protein] (n-C18:1)  (cytosol)
   Genes: Soil538|Soil538.peg.3796

307. MNXR95567_c
   Cis-octadec-11-enoyl-[acyl-carrier protein] (n-C18:1) + 1-octadec-11-enoyl-sn-glycerol 3-phosphate => 1,2-dioctadec-11-enoyl-sn-glycerol 3-phosphate + Acyl carrier protein  (cytosol)
   Genes: Soil538|Soil538.peg.2428 or Soil538|Soil538.peg.3223 or Soil538|Soil538.peg.759

308. MNXR97161_c
   H+ + CTP + 1,2-dioctadec-11-enoyl-sn-glycerol 3-phosphate => Diphosphate + CDP-1,2-dioctadec-11-enoylglycerol  (cytosol)
   Genes: Soil538|Soil538.peg.578

309. MNXR102596_c
   CDP-1,2-dioctadec-11-enoylglycerol + Glycerol 3-phosphate => H+ + CMP + Phosphatidylglycerophosphate (dioctadec-11-enoyl, n-C18:1)  (cytosol)

310. MNXR95142_c
   Hexadecanoate (n-C16:0) + ATP + Acyl carrier protein => Diphosphate + AMP + Palmitoyl-ACP (n-C16:0ACP)  (cytosol)
   Genes: Soil538|Soil538.peg.3796

311. MNXR95398_c
   H+ + Palmitoyl-ACP (n-C16:0ACP) + Phosphate => Hexadecanoyl-phosphate (n-C16:0) + Acyl carrier protein  (cytosol)

312. MNXR95879_c
   Hexadecanoyl-phosphate (n-C16:0) + H2O => 2 H+ + Hexadecanoate (n-C16:0) + Phosphate  (cytosol)
   Genes: Soil538|Soil538.peg.695

313. MNXR94760_c
   Hexadecanoate (n-C16:0) + ATP + 2-Acyl-sn-glycero-3-phosphoethanolamine (n-C16:0) => Diphosphate + AMP + Phosphatidylethanolamine (dihexadecanoyl, n-C16:0)  (cytosol)
   Genes: Soil538|Soil538.peg.3796

314. MNXR102977_c
   H2O + Phosphatidylethanolamine (dihexadecanoyl, n-C16:0) => H+ + Hexadecanoate (n-C16:0) + 2-Acyl-sn-glycero-3-phosphoethanolamine (n-C16:0)  (cytosol)

315. MNXR94774_c
   Hexadecanoate (n-C16:0) + ATP + 2-Acyl-sn-glycero-3-phosphoglycerol (n-C16:0) => Diphosphate + AMP + Phosphatidylglycerol (dihexadecanoyl, n-C16:0)  (cytosol)
   Genes: Soil538|Soil538.peg.3796

316. MNXR99153_c
   Hexadecanoate (n-C16:0) + Coenzyme A + ATP => Diphosphate + AMP + Palmitoyl-CoA (n-C16:0CoA)  (cytosol)
   Genes: Soil538|Soil538.peg.1049 or Soil538|Soil538.peg.1558 or Soil538|Soil538.peg.2766 or Soil538|Soil538.peg.2800 or Soil538|Soil538.peg.339 or Soil538|Soil538.peg.754

317. MNXR95301_c
   Flavin adenine dinucleotide oxidized + Palmitoyl-CoA (n-C16:0CoA) <=> Flavin adenine dinucleotide reduced + Trans-Hexadec-2-enoyl-CoA  (cytosol)
   Genes: Soil538|Soil538.peg.1749 or Soil538|Soil538.peg.2771 or Soil538|Soil538.peg.3086 or Soil538|Soil538.peg.3577 or Soil538|Soil538.peg.4268 or Soil538|Soil538.peg.848 or Soil538|Soil538.peg.855

318. MNXR96941_c
   Hexadecenoyl-CoA (n-C16:1CoA) <=> Trans-Hexadec-2-enoyl-CoA  (cytosol)
   Genes: Soil538|Soil538.peg.213 or Soil538|Soil538.peg.2142 or Soil538|Soil538.peg.239 or Soil538|Soil538.peg.2843 or Soil538|Soil538.peg.4303

319. MNXR97892_c
   (S)-3-Hydroxyhexadecanoyl-CoA <=> H2O + Trans-Hexadec-2-enoyl-CoA  (cytosol)
   Genes: Soil538|Soil538.peg.130 or Soil538|Soil538.peg.213 or Soil538|Soil538.peg.2142 or Soil538|Soil538.peg.239 or Soil538|Soil538.peg.2843 or Soil538|Soil538.peg.4303 or Soil538|Soil538.peg.5333

320. MNXR95316_c
   H+ + Nicotinamide adenine dinucleotide - reduced + Trans-Hexadec-2-enoyl-CoA => Nicotinamide adenine dinucleotide + Palmitoyl-CoA (n-C16:0CoA)  (cytosol)
   Genes: Soil538|Soil538.peg.2762 or Soil538|Soil538.peg.5423 or Soil538|Soil538.peg.2893 or Soil538|Soil538.peg.307 or Soil538|Soil538.peg.1498 or Soil538|Soil538.peg.1839 or Soil538|Soil538.peg.2757 or Soil538|Soil538.peg.1324 or Soil538|Soil538.peg.2887 or Soil538|Soil538.peg.211 or Soil538|Soil538.peg.2653 or Soil538|Soil538.peg.3577 or Soil538|Soil538.peg.215 or Soil538|Soil538.peg.3966 or Soil538|Soil538.peg.4268 or Soil538|Soil538.peg.3511 or Soil538|Soil538.peg.1750

321. MNXR97238_c
   H+ + O2 + Nicotinamide adenine dinucleotide phosphate - reduced + Palmitoyl-CoA (n-C16:0CoA) => 2 H2O + Nicotinamide adenine dinucleotide phosphate + Hexadecenoyl-CoA (n-C16:1CoA)  (cytosol)
   Genes: Soil538|Soil538.peg.4470

322. MNXR99132_c
   H2O + Hexadecenoyl-CoA (n-C16:1CoA) => H+ + Coenzyme A + Hexadecenoate (n-C16:1)  (cytosol)
   Genes: Soil538|Soil538.peg.632 or Soil538|Soil538.peg.669

323. MNXR94761_c
   ATP + 2-Acyl-sn-glycero-3-phosphoethanolamine (n-C16:1) + Hexadecenoate (n-C16:1) => Diphosphate + AMP + Phosphatidylethanolamine (dihexadec-9enoyl, n-C16:1)  (cytosol)
   Genes: Soil538|Soil538.peg.3796

324. MNXR94775_c
   ATP + 2-Acyl-sn-glycero-3-phosphoglycerol (n-C16:1) + Hexadecenoate (n-C16:1) => Diphosphate + AMP + Phosphatidylglycerol (dihexadec-9-enoyl, n-C16:1)  (cytosol)
   Genes: Soil538|Soil538.peg.3796

325. MNXR95143_c
   ATP + Acyl carrier protein + Hexadecenoate (n-C16:1) => Diphosphate + AMP + Cis-hexadec-9-enoyl-[acyl-carrier protein] (n-C16:1)  (cytosol)
   Genes: Soil538|Soil538.peg.3796

326. MNXR95399_c
   H+ + Cis-hexadec-9-enoyl-[acyl-carrier protein] (n-C16:1) + Phosphate => Hexadecanoyl-phosphate (n-C16:1) + Acyl carrier protein  (cytosol)

327. MNXR95880_c
   Hexadecanoyl-phosphate (n-C16:1) + H2O => 2 H+ + Phosphate + Hexadecenoate (n-C16:1)  (cytosol)
   Genes: Soil538|Soil538.peg.695

328. MNXR99156_c
   Coenzyme A + ATP + Hexadecenoate (n-C16:1) => Diphosphate + AMP + Hexadecenoyl-CoA (n-C16:1CoA)  (cytosol)
   Genes: Soil538|Soil538.peg.1558 or Soil538|Soil538.peg.2800 or Soil538|Soil538.peg.754

329. MNXR99247_c
   8 Coenzyme A + 7 H2O + ATP + 6 Flavin adenine dinucleotide oxidized + 7 Nicotinamide adenine dinucleotide + Hexadecenoate (n-C16:1) => 7 H+ + 7 Nicotinamide adenine dinucleotide - reduced + Diphosphate + AMP + 8 Acetyl-CoA + 6 Flavin adenine dinucleotide reduced  (cytosol)
   Genes: Soil538|Soil538.peg.1615 and Soil538|Soil538.peg.1616 and Soil538|Soil538.peg.3189 and Soil538|Soil538.peg.4981

330. MNXR138455_c
   Acetyl-CoA + D-Glucosamine 1-phosphate => H+ + Coenzyme A + N-Acetyl-D-glucosamine 1-phosphate  (cytosol)
   Genes: Soil538|Soil538.peg.4902

331. MNXR137995_c
   N-Acetyl-D-glucosamine 6-phosphate <=> N-Acetyl-D-glucosamine 1-phosphate  (cytosol)
   Genes: Soil538|Soil538.peg.3515

332. MNXR138899_c
   H+ + UTP + N-Acetyl-D-glucosamine 1-phosphate => Diphosphate + UDP-N-acetyl-D-glucosamine  (cytosol)
   Genes: Soil538|Soil538.peg.4902

333. MNXR138898_c
   UDP-N-acetyl-D-glucosamine + Phosphoenolpyruvate => Phosphate + UDP-N-acetyl-3-O-(1-carboxyvinyl)-D-glucosamine  (cytosol)
   Genes: Soil538|Soil538.peg.5251

334. MNXR138902_c
   H+ + Nicotinamide adenine dinucleotide phosphate - reduced + UDP-N-acetyl-3-O-(1-carboxyvinyl)-D-glucosamine => Nicotinamide adenine dinucleotide phosphate + UDP-N-acetylmuramate  (cytosol)
   Genes: Soil538|Soil538.peg.3204

335. MNXR138901_c
   ATP + L-Alanine + UDP-N-acetylmuramate => H+ + ADP + Phosphate + UDP-N-acetylmuramoyl-L-alanine  (cytosol)
   Genes: Soil538|Soil538.peg.1076

336. MNXR138900_c
   ATP + D-Glutamate + UDP-N-acetylmuramoyl-L-alanine => H+ + ADP + Phosphate + UDP-N-acetylmuramoyl-L-alanyl-D-glutamate  (cytosol)
   Genes: Soil538|Soil538.peg.1073

337. MNXR138890_c
   ATP + Meso-2,6-Diaminoheptanedioate + UDP-N-acetylmuramoyl-L-alanyl-D-glutamate => H+ + UDP-N-acetylmuramoyl-L-alanyl-D-gamma-glutamyl-meso-2,6-diaminopimelate + ADP + Phosphate  (cytosol)
   Genes: Soil538|Soil538.peg.1070 or Soil538|Soil538.peg.2030

338. MNXR109004_c
   UDP-N-acetylmuramoyl-L-alanyl-D-gamma-glutamyl-meso-2,6-diaminopimelate + ATP + D-Alanyl-D-alanine => H+ + UDP-N-acetylmuramoyl-L-alanyl-D-glutamyl-meso-2,6-diaminopimeloyl-D-alanyl-D-alanine + ADP + Phosphate  (cytosol)
   Genes: Soil538|Soil538.peg.1071

339. MNXR109725_c
   UDP-N-acetylmuramoyl-L-alanyl-D-glutamyl-meso-2,6-diaminopimeloyl-D-alanyl-D-alanine + di-trans,octa-cis-undecaprenyl phosphate => Undecaprenyl-diphospho-N-acetylmuramoyl-L-alanyl-D-glutamyl-meso-2,6-diaminopimeloyl-D-alanyl-D-alanine + UMP  (cytosol)
   Genes: Soil538|Soil538.peg.1072

340. MNXR105032_c
   UDP-N-acetyl-D-glucosamine + Phosphoenolpyruvate <=> UDP N acetylglucosamine enolpyruvate + Phosphate  (cytosol)
   Genes: Soil538|Soil538.peg.5251

341. MNXR141983_c
   Nicotinamide adenine dinucleotide phosphate + UDP MurNAc <=> H+ + UDP N acetylglucosamine enolpyruvate + Nicotinamide adenine dinucleotide phosphate - reduced  (cytosol)
   Genes: Soil538|Soil538.peg.3204

342. MNXR141027_c
   H+ + UDP N acetylglucosamine enolpyruvate + Nicotinamide adenine dinucleotide phosphate - reduced => Nicotinamide adenine dinucleotide phosphate + UDP-N-acetyl-α-D-muramate  (cytosol)
   Genes: Soil538|Soil538.peg.3204

343. MNXR141024_c
   ATP + L-Alanine + UDP-N-acetyl-α-D-muramate => H+ + UDP-N-acetyl-alpha-D-muramoyl-L-alanine + ADP + Phosphate  (cytosol)
   Genes: Soil538|Soil538.peg.1076

344. MNXR105038_c
   UDP-N-acetyl-alpha-D-muramoyl-L-alanine + ATP + D-Glutamate => H+ + ADP + Phosphate + UDP-N-acetyl-alpha-D-muramoyl-L-alanyl-D-glutamate  (cytosol)
   Genes: Soil538|Soil538.peg.1073

345. MNXR107722_c
   ATP + Meso-2,6-Diaminoheptanedioate + UDP-N-acetyl-alpha-D-muramoyl-L-alanyl-D-glutamate => H+ + UDP-N-acetylmuramoyl-L-alanyl-D-gamma-glutamyl-meso-2,6-diaminopimelate + ADP + Phosphate  (cytosol)
   Genes: Soil538|Soil538.peg.1070

346. MNXR108012_c
   UDP-N-acetyl-α-D-muramate + Nicotinamide adenine dinucleotide <=> H+ + Nicotinamide adenine dinucleotide - reduced + UDP N acetylglucosamine enolpyruvate  (cytosol)
   Genes: Soil538|Soil538.peg.3204